Starch and sucrose metabolism in an organism or community that the file does not name
Subsystem of FNEB6-bin-6_model_KBase_model (celawson87/reverseEcology), a genome-scale metabolic model of an organism or community that the file does not name. It holds 11 reactions and 27 genes.
The model file names no subsystems; reactions are grouped by the subsystem or pathway that their identifiers have in BiGG, VMH, KEGG or MetaCyc, so a group may be only a fragment of its pathway.

1. maltose glucohydrolase, EC 3.2.1.20
   H2O + Maltose => 2 D-Glucose  (cytosol_0)
   Genes: ((FNEB6-bin-6.genome.CDS.4752 or FNEB6-bin-6.genome.CDS.4753 or FNEB6-bin-6.genome.CDS.8467)) or ((FNEB6-bin-6.genome.CDS.5727))

2. alpha,alpha-Trehalose:orthophosphate beta-D-glucosyltransferase, EC 2.4.1.64
   Phosphate + TRHL <=> D-Glucose + beta-D-Glucose 1-phosphate  (cytosol_0)
   Genes: (FNEB6-bin-6.genome.CDS.8522) and (FNEB6-bin-6.genome.CDS.8522)

3. Maltose phosphate 1 beta D glucosyltransferase, EC 2.4.1.8
   Phosphate + Maltose <=> D-Glucose + beta-D-Glucose 1-phosphate  (cytosol_0)
   Genes: (FNEB6-bin-6.genome.CDS.8522) and (FNEB6-bin-6.genome.CDS.8522)

4. beta-D-Glucose 1-phosphate 1,6-phosphomutase, EC 5.4.2.6
   beta-D-Glucose 1-phosphate <=> beta-D-Glucose 6-phosphate  (cytosol_0)
   Genes: ((FNEB6-bin-6.genome.CDS.7595 or FNEB6-bin-6.genome.CDS.8520 or FNEB6-bin-6.genome.CDS.5583)) or ((FNEB6-bin-6.genome.CDS.5583 or FNEB6-bin-6.genome.CDS.8520 or FNEB6-bin-6.genome.CDS.7595))

5. Maltose alpha-D-glucosylmutase, EC 5.4.99.16
   Maltose <=> TRHL  (cytosol_0)
   Genes: ((FNEB6-bin-6.genome.CDS.6635)) or ((FNEB6-bin-6.genome.CDS.8212 or FNEB6-bin-6.genome.CDS.8703 or FNEB6-bin-6.genome.CDS.8213))

6. cellobiose glucohydrolase, EC 3.2.1.21
   H2O + CELB => 2 beta-D-Glucose  (cytosol_0)
   Genes: ((FNEB6-bin-6.genome.CDS.8157 or FNEB6-bin-6.genome.CDS.8750 or FNEB6-bin-6.genome.CDS.5023 or FNEB6-bin-6.genome.CDS.7936 or FNEB6-bin-6.genome.CDS.5434 or FNEB6-bin-6.genome.CDS.5716 or FNEB6-bin-6.genome.CDS.6008 or FNEB6-bin-6.genome.CDS.8538 or FNEB6-bin-6.genome.CDS.5722)) or ((FNEB6-bin-6.genome.CDS.8781))

7. UDPglucuronate 4-epimerase, EC 5.1.3.6
   UDPglucuronate <=> UDPgalacturonate  (cytosol_0)
   Genes: FNEB6-bin-6.genome.CDS.6037

8. cellobiose glucohydrolase, EC 3.2.1.21, 3.2.1.74
   H2O + CELB => 2 D-Glucose  (cytosol_0)
   Genes: FNEB6-bin-6.genome.CDS.5722 or FNEB6-bin-6.genome.CDS.8538 or FNEB6-bin-6.genome.CDS.6008 or FNEB6-bin-6.genome.CDS.5716 or FNEB6-bin-6.genome.CDS.5434 or FNEB6-bin-6.genome.CDS.5023 or FNEB6-bin-6.genome.CDS.8750 or FNEB6-bin-6.genome.CDS.7936 or FNEB6-bin-6.genome.CDS.8157

9. sucrose phosphate alpha D glucosyltransferase, EC 2.4.1.7
   Phosphate + Sucrose <=> D-Fructose + Glucose-1-phosphate  (cytosol_0)
   Genes: FNEB6-bin-6.genome.CDS.8038

10. 3 phospho D glyceroyl phosphate alpha D glucose 1 phosphate 6 phosphotransferase, EC 2.7.1.106
   H+ + Glucose-1-phosphate + 1,3-Bisphospho-D-glycerate <=> 3-Phosphoglycerate + alpha-D-glucose-1,6-biphosphate  (cytosol_0)
   Genes: FNEB6-bin-6.genome.CDS.7615 or FNEB6-bin-6.genome.CDS.6641

11. GTP:alpha-D-glucose-1-phosphate guanylyltransferase, EC 2.7.7.34
   GTP + Glucose-1-phosphate <=> PPi + GDP-glucose  (cytosol_0)
   Genes: FNEB6-bin-6.genome.CDS.4657

Genes: FNEB6-bin-6.genome.CDS.4752, FNEB6-bin-6.genome.CDS.4753, FNEB6-bin-6.genome.CDS.8467, FNEB6-bin-6.genome.CDS.5727, FNEB6-bin-6.genome.CDS.6635, FNEB6-bin-6.genome.CDS.8212, FNEB6-bin-6.genome.CDS.8703, FNEB6-bin-6.genome.CDS.8213, FNEB6-bin-6.genome.CDS.8522, FNEB6-bin-6.genome.CDS.8157, FNEB6-bin-6.genome.CDS.8750, FNEB6-bin-6.genome.CDS.5023, FNEB6-bin-6.genome.CDS.7936, FNEB6-bin-6.genome.CDS.5434, FNEB6-bin-6.genome.CDS.5716, FNEB6-bin-6.genome.CDS.6008, FNEB6-bin-6.genome.CDS.8538, FNEB6-bin-6.genome.CDS.5722, FNEB6-bin-6.genome.CDS.8781, FNEB6-bin-6.genome.CDS.6037, FNEB6-bin-6.genome.CDS.7615, FNEB6-bin-6.genome.CDS.6641, FNEB6-bin-6.genome.CDS.7595, FNEB6-bin-6.genome.CDS.8520, FNEB6-bin-6.genome.CDS.5583, FNEB6-bin-6.genome.CDS.8038, FNEB6-bin-6.genome.CDS.4657